A KEGG organism pathway
Organism: Prochlorococcus marinus NATL2A (Prokaryotes > Bacteria > Cyanobacteriota > Prochlorococcus)
The steps and any description are KEGG's general ones. This genome's genes are matched to them by orthology.

## Reactions
- L-Aspartate => 4-Phospho-L-aspartate. ATP + L-Aspartate <=> ADP + 4-Phospho-L-aspartate (R00480, EC 2.7.2.4). Catalysed by aspartate kinase: PMN2A_1246.
- Sulfate => Adenylyl sulfate. ATP + Sulfate <=> Diphosphate + Adenylyl sulfate (R00529, EC 2.7.7.4). Catalysed by sulfate adenylyltransferase: PMN2A_1596.
- Pyruvate + L-Aspartate 4-semialdehyde => (2S,4S)-4-Hydroxy-2,3,4,5-tetrahydrodipicolinate. L-Aspartate 4-semialdehyde + Pyruvate <=> (2S,4S)-4-Hydroxy-2,3,4,5-tetrahydrodipicolinate + H2O (R10147, EC 4.3.3.7). Catalysed by 4-hydroxy-tetrahydrodipicolinate synthase: PMN2A_1251.
- (2S,4S)-4-Hydroxy-2,3,4,5-tetrahydrodipicolinate => 2,3,4,5-Tetrahydrodipicolinate. 2,3,4,5-Tetrahydrodipicolinate + NAD+ + H2O <=> (2S,4S)-4-Hydroxy-2,3,4,5-tetrahydrodipicolinate + NADH + H+ (R04198, EC 1.17.1.8). Catalysed by 4-hydroxy-tetrahydrodipicolinate reductase: PMN2A_0379.
- (2S,4S)-4-Hydroxy-2,3,4,5-tetrahydrodipicolinate => 2,3,4,5-Tetrahydrodipicolinate. 2,3,4,5-Tetrahydrodipicolinate + NADP+ + H2O <=> (2S,4S)-4-Hydroxy-2,3,4,5-tetrahydrodipicolinate + NADPH + H+ (R04199, EC 1.17.1.8). Catalysed by 4-hydroxy-tetrahydrodipicolinate reductase: PMN2A_0379.

## Other genes on the map
- PMN2A_1252: aspartate semialdehyde dehydrogenase [K00133; EC 1.2.1.11]

The pathway described above: Monobactam biosynthesis - Prochlorococcus marinus NATL2A
KEGG pathway pmn00261
Class: Metabolism > Biosynthesis of other secondary metabolites
